A KEGG organism pathway
Organism: Sphingomonas sp. NIBR02145 (Prokaryotes > Bacteria > Alphaproteobacteria > Sphingomonas)
Genes are placed on KEGG's reference pathway by orthology. The organism may not use every step.
Only part of this genome's gene assignments is listed here.

## Reaction sequence 1
(1) 3-Phospho-D-glycerate => 3-Phosphonooxypyruvate. 3-Phospho-D-glycerate + NAD+ <=> 3-Phosphonooxypyruvate + NADH + H+ (R01513, EC 1.1.1.95). Catalysed by D-3-phosphoglycerate dehydrogenase / 2-oxoglutarate reductase: serA (O3305_16995).
(2) 3-Phosphonooxypyruvate => O-Phospho-L-serine. O-Phospho-L-serine + 2-Oxoglutarate <=> 3-Phosphonooxypyruvate + L-Glutamate (R04173, EC 2.6.1.52). Catalysed by phosphoserine aminotransferase: O3305_16990.
(3) O-Phospho-L-serine => L-Serine. O-Phospho-L-serine + H2O <=> L-Serine + Orthophosphate (R00582, EC 3.1.3.3). Catalysed by phosphoserine phosphatase: serB (O3305_01075).

## Further reactions
  Glycine => L-Serine. 5,10-Methylenetetrahydrofolate + Glycine + H2O <=> Tetrahydrofolate + L-Serine (R00945, EC 2.1.2.1). Catalysed by glycine hydroxymethyltransferase: glyA (O3305_18855).
  2-Phospho-D-glycerate <=> Phosphoenolpyruvate. 2-Phospho-D-glycerate <=> Phosphoenolpyruvate + H2O (R00658, EC 4.2.1.11). Catalysed by enolase 1/2/3: eno (O3305_04320).
  Phosphoenolpyruvate => Oxaloacetate. Orthophosphate + Oxaloacetate <=> H2O + Phosphoenolpyruvate + CO2 (R00345, EC 4.1.1.31). Catalysed by phosphoenolpyruvate carboxylase: ppc (O3305_17350).
  Oxaloacetate => (S)-Malate. (S)-Malate + NAD+ <=> Oxaloacetate + NADH + H+ (R00342, EC 1.1.1.37). Catalysed by malate dehydrogenase: mdh (O3305_17875).
  Acetate <=> Acetyl-CoA. ATP + Acetate + CoA <=> AMP + Diphosphate + Acetyl-CoA (R00235, EC 6.2.1.1). Catalysed by acetyl-CoA synthetase: acs (O3305_18030).
  (2R)-3-Sulfolactate => 3-Sulfopyruvate. (2R)-3-Sulfolactate + NAD+ <=> 3-Sulfopyruvate + NADH + H+ (R07136, EC 1.1.1.37). Catalysed by malate dehydrogenase: mdh.
  Glycerone phosphate <=> D-Fructose 1,6-bisphosphate. D-Fructose 1,6-bisphosphate <=> Glycerone phosphate + D-Glyceraldehyde 3-phosphate (R01068, EC 4.1.2.13). Catalysed by fructose-bisphosphate aldolase, class I: O3305_04050.
  D-Fructose 1,6-bisphosphate => D-Fructose 6-phosphate. D-Fructose 1,6-bisphosphate + H2O <=> D-Fructose 6-phosphate + Orthophosphate (R00762, EC 3.1.3.11). Catalysed by fructose-1,6-bisphosphatase II / sedoheptulose-1,7-bisphosphatase: glpX (O3305_17285).
  L-Serine => 5,10-Methylenetetrahydromethanopterin. L-Serine + 5,6,7,8-Tetrahydromethanopterin <=> 5,10-Methylenetetrahydromethanopterin + Glycine + H2O (R09099, EC 2.1.2.1). Catalysed by glycine hydroxymethyltransferase: glyA.
  2-Phospho-D-glycerate <=> 3-Phospho-D-glycerate (R01518, EC 5.4.2.11). Catalysed by 2,3-bisphosphoglycerate-dependent phosphoglycerate mutase: gpmA (O3305_13460).
  S-Formylglutathione => Formate. S-Formylglutathione + H2O <=> Formate + Glutathione (R00527, EC 3.1.2.12). Catalysed by S-formylglutathione hydrolase: fghA (O3305_18690).

The pathway described above: Methane metabolism - Sphingomonas sp. NIBR02145
KEGG pathway spnb00680
Class: Metabolism > Energy metabolism

## Modules complete in this genome
  Serine biosynthesis, glycerate-3P => serine (M00020)
